D-erythronate degradation II in an organism or community that the file does not name
Subsystem of bin_013 (David-Lee86/min-com-choc), a genome-scale metabolic model of an organism or community that the file does not name. It holds 4 reactions and 2 genes.

1. RXN-18591
   D-erythronate + NAD+ -> 2-dehydro-D-erythronate + NADH + H+  (cytosol)

2. RXN-18593
   2-dehydro-D-erythronate <-> 3-dehydro-D-erythronate  (cytosol)
   Genes: bin_013_contig18_71111_71899_-

3. RXN-18594
   ATP + 3-dehydro-D-erythronate -> ADP + 3-dehydro-4-phospho-D-erythronate + H+  (cytosol)

4. RXN-18589
   3-dehydro-4-phospho-D-erythronate + H+ -> glycerone phosphate + CO2  (cytosol)
   Genes: bin_013_contig18_81999_82610_-